One subsystem of MegaModel for ASV00289;seqs=86263;samples=412 from 1 members (ModelSEED/MicrobiomeNotebooks), a genome-scale metabolic model of an organism or community that the file does not name: 17 reactions and 6 genes.
The model file names no subsystems; reactions are grouped by the subsystem or pathway that their identifiers have in BiGG, VMH, KEGG or MetaCyc, so a group may be only a fragment of its pathway.

reaction | equation | compartment | EC | gene rule | PMID
Acetyl Coenzyme A C-Acetyltransferase | 2 Acetyl-CoA <-> Acetoacetyl-CoA + CoA | cytosol | 2.3.1.9 | BBD37_RS10295 or BBD37_RS12210 or BBD37_RS10295 or BBD37_RS12210 | -
3-hydroxyacyl-CoA dehydrogenase (acetoacetyl-CoA) | Acetoacetyl-CoA + H+ + NADH <-> (S)-3-hydroxybutanoyl-CoA(4-) + NAD+ | cytosol | 1.1.1.35 | - | -
3-hydroxyacyl-CoA dehydratase (3-hydroxybutanoyl-CoA) | (S)-3-hydroxybutanoyl-CoA(4-) <-> crotonoyl-CoA(4-) + H2O | cytosol | 4.2.1.17 | BBD37_RS10285 | -
acetyl-CoA C-acyltransferase (butanoyl-CoA) (r) | Butanoyl-CoA + Acetyl-CoA <-> 3-Oxohexanoyl-CoA + CoA | cytosol | 2.3.1.16 | BBD37_RS12210 or BBD37_RS10295 or BBD37_RS12210 or BBD37_RS10295 | -
acetyl-CoA C-acyltransferase (hexanoyl-CoA) (r) | Hexanoyl-CoA (n-C6:0CoA) + Acetyl-CoA <-> 3-Oxooctanoyl-CoA + CoA | cytosol | 2.3.1.16 | BBD37_RS10295 or BBD37_RS12210 | -
acetyl-CoA C-acyltransferase (octanoyl-CoA) (r) | Octanoyl-CoA (n-C8:0CoA) + Acetyl-CoA <-> 3-Oxodecanoyl-CoA + CoA | cytosol | 2.3.1.16 | BBD37_RS10295 or BBD37_RS12210 | -
acetyl-CoA C-acyltransferase (decanoyl-CoA) (r) | Decanoyl-CoA (n-C10:0CoA) + Acetyl-CoA <-> 3-Oxododecanoyl-CoA + CoA | cytosol | 2.3.1.16 | BBD37_RS10295 or BBD37_RS12210 | -
acetyl-CoA C-acyltransferase (dodecanoyl-CoA) (r) | Dodecanoyl-CoA (n-C12:0CoA) + Acetyl-CoA <-> 3-Oxotetradecanoyl-CoA + CoA | cytosol | 2.3.1.16 | BBD37_RS10295 or BBD37_RS12210 | -
acetyl-CoA C-acyltransferase (tetradecanoyl-CoA) (r) | Tetradecanoyl-CoA (n-C14:0CoA) + Acetyl-CoA <-> 3-oxopalmitoyl-CoA(4-) + CoA | cytosol | 2.3.1.16 | BBD37_RS12210 or BBD37_RS10295 | -
3-hydroxyacyl-CoA dehydratase (3-hydroxyoctanoyl-CoA) | (S)-3-Hydroxyoctanoyl-CoA <-> trans-Oct-2-enoyl-CoA + H2O | cytosol | 4.2.1.17 | BBD37_RS10285 | -
3-hydroxyacyl-CoA dehydratase (3-hydroxydecanoyl-CoA) | (S)-3-Hydroxydecanoyl-CoA <-> trans-Dec-2-enoyl-CoA + H2O | cytosol | 4.2.1.17 | BBD37_RS10285 | -
3-hydroxyacyl-CoA dehydratase (3-hydroxydodecanoyl-CoA) | (S)-3-Hydroxydodecanoyl-CoA <-> trans-Dodec-2-enoyl-CoA + H2O | cytosol | 4.2.1.17 | BBD37_RS10285 | -
3-hydroxyacyl-CoA dehydratase (3-hydroxytetradecanoyl-CoA) | (S)-3-Hydroxytetradecanoyl-CoA <-> trans-Tetradec-2-enoyl-CoA + H2O | cytosol | 4.2.1.17 | BBD37_RS10285 | -
3-hydroxyacyl-CoA dehydratase (3-hydroxyhexadecanoyl-CoA) | (S)-3-Hydroxyhexadecanoyl-CoA <-> trans-Hexadec-2-enoyl-CoA + H2O | cytosol | 4.2.1.17 | BBD37_RS10285 | -
Acetyl Coenzyme A Acp Transacylase | acyl carrier protein + Acetyl-CoA <-> Acetyl-ACP + CoA | cytosol | 2.3.1.38 | BBD37_RS11930 and BBD37_RS11950 | -
beta-ketoacyl-ACP synthase | Acetyl-ACP + H+ + Malonyl-[acyl-carrier protein] -> acyl carrier protein + Acetoacetyl-ACP + CO2 | cytosol | 2.3.1.41 | BBD37_RS11950 and BBD37_RS11930 | -
Malonyl Coenzyme A-Acp Transacylase | acyl carrier protein + Malonyl-CoA <-> CoA + Malonyl-[acyl-carrier protein] | cytosol | 2.3.1.85 | BBD37_RS11940 | -

Genes: BBD37_RS10295, BBD37_RS12210, BBD37_RS11930, BBD37_RS11950, BBD37_RS10285, BBD37_RS11940

Subsystem: Membrane Lipid Metabolism